Pathway: Degradation of aromatic compounds - Rhodococcus sp. M8-33
KEGG pathway rhoq01220
Organism: Rhodococcus sp. M8-33 (Prokaryotes > Bacteria > Actinomycetota > Rhodococcus)
Derived from the reference map by orthology, which does not show that the pathway is active here.
Only part of this genome's gene assignments is listed here.
Class: Pathway map

Microorganisms are known to be capable of degrading diverse chemical substances including man-made chemicals in the environment that are mostly aromatic compounds. This diagram illustrates combination patterns of reaction modules for biodegradation of aromatic compounds, consisting of three main types of ring dihydroxylation modules, followed by meta- or ortho-cleavage modules, together with an optional preprocessing module for converting methyl group to carboxyl group on the aromatic ring.

## Benzoate degradation, benzoate => catechol / methylbenzoate => methylcatechol (module M00551, complete in this genome)
(1) Benzoate => (1R,6S)-1,6-Dihydroxycyclohexa-2,4-diene-1-carboxylate. Benzoate + NADH + H+ + Oxygen <=> (1R,6S)-1,6-Dihydroxycyclohexa-2,4-diene-1-carboxylate + NAD+ (R05621, EC 1.14.12.10). Catalysed by benzoate/toluate 1,2-dioxygenase subunit alpha: benA (QWW98_14920); benzoate/toluate 1,2-dioxygenase subunit beta: benB (QWW98_14925); benzoate/toluate 1,2-dioxygenase reductase component: benC (QWW98_14930).
(2) (1R,6S)-1,6-Dihydroxycyclohexa-2,4-diene-1-carboxylate => Catechol. Reaction R00813.
(3) New starting compound: Toluate => cis-1,2-Dihydroxy-4-methylcyclohexa-3,5-diene-1-carboxylate. Toluate + Oxygen + NADH + H+ <=> cis-1,2-Dihydroxy-4-methylcyclohexa-3,5-diene-1-carboxylate + NAD+ (R05290, EC 1.14.12.-). Catalysed by benzoate/toluate 1,2-dioxygenase subunit alpha: benA; benzoate/toluate 1,2-dioxygenase subunit beta: benB; benzoate/toluate 1,2-dioxygenase reductase component: benC.
(4) cis-1,2-Dihydroxy-4-methylcyclohexa-3,5-diene-1-carboxylate => 4-Methylcatechol. Reaction R05292.
(5) New starting compound: o-Toluate => 1,2-Dihydroxy-6-methylcyclohexa-3,5-dienecarboxylate. o-Toluate + Oxygen + NADH + H+ <=> 1,2-Dihydroxy-6-methylcyclohexa-3,5-dienecarboxylate + NAD+ (R05428, EC 1.14.12.-). Catalysed by benzoate/toluate 1,2-dioxygenase subunit alpha: benA; benzoate/toluate 1,2-dioxygenase subunit beta: benB; benzoate/toluate 1,2-dioxygenase reductase component: benC.
(6) 1,2-Dihydroxy-6-methylcyclohexa-3,5-dienecarboxylate => 2,3-Dihydroxytoluene. Reaction R05314.
(7) New starting compound: m-Methylbenzoate => 1,6-Dihydroxy-5-methylcyclohexa-2,4-dienecarboxylate. m-Methylbenzoate + NADH + Oxygen + H+ <=> 1,6-Dihydroxy-5-methylcyclohexa-2,4-dienecarboxylate + NAD+ (R05665, EC 1.14.12.-). Catalysed by benzoate/toluate 1,2-dioxygenase subunit alpha: benA; benzoate/toluate 1,2-dioxygenase subunit beta: benB; benzoate/toluate 1,2-dioxygenase reductase component: benC.
(8) 1,6-Dihydroxy-5-methylcyclohexa-2,4-dienecarboxylate => 2,3-Dihydroxytoluene. Reaction R05309.

## Catechol ortho-cleavage, catechol => 3-oxoadipate (module M00568, partly present)
(1) Catechol => cis,cis-Muconate. Catechol + Oxygen <=> cis,cis-Muconate (R00817, EC 1.13.11.1). Catalysed by catechol 1,2-dioxygenase: catA (QWW98_09960), catA (QWW98_14875).
(2) cis,cis-Muconate => (S)-5-Oxo-2,5-dihydrofuran-2-acetate. Reaction R06989.
(3) (S)-5-Oxo-2,5-dihydrofuran-2-acetate => 2-Oxo-2,3-dihydrofuran-5-acetate. Reaction R06990.
(4) 2-Oxo-2,3-dihydrofuran-5-acetate => 3-Oxoadipate. 2-Oxo-2,3-dihydrofuran-5-acetate + H2O <=> 3-Oxoadipate (R02991, EC 3.1.1.24). Catalysed by 3-oxoadipate enol-lactonase / 4-carboxymuconolactone decarboxylase: pcaD (QWW98_14725).

## Further reactions
- 2-Hydroxy-2,4-pentadienoate => 4-Hydroxy-2-oxopentanoate. 2-Hydroxy-2,4-pentadienoate + H2O <=> 4-Hydroxy-2-oxopentanoate (R02601, EC 4.2.1.80). Catalysed by 2-keto-4-pentenoate hydratase: QWW98_21230, QWW98_26015.
- 4-Hydroxy-2-oxopentanoate => Pyruvate + Acetaldehyde. Acetaldehyde + Pyruvate <=> 4-Hydroxy-2-oxopentanoate (R00750, EC 4.1.3.39). Catalysed by 4-hydroxy 2-oxovalerate aldolase: dmpG (QWW98_12160), dmpG (QWW98_21240), dmpG (QWW98_26080), dmpG (QWW98_27255).
- Acetaldehyde => Acetyl-CoA. Acetaldehyde + CoA + NAD+ <=> Acetyl-CoA + NADH + H+ (R00228, EC 1.2.1.10). Catalysed by acetaldehyde dehydrogenase / alcohol dehydrogenase: adhE (QWW98_03860); acetaldehyde dehydrogenase: QWW98_12165.
- trans-Cinnamate => cis-3-(3-Carboxyethenyl)-3,5-cyclohexadiene-1,2-diol. trans-Cinnamate + Oxygen + NADH + H+ <=> cis-3-(3-Carboxyethenyl)-3,5-cyclohexadiene-1,2-diol + NAD+ (R06783, EC 1.14.12.19). Catalysed by 3-phenylpropionate/trans-cinnamate dioxygenase ferredoxin component: QWW98_19535.
- 4-Methylcatechol => 3-Methyl-cis,cis-hexadienedioate. 4-Methylcatechol + Oxygen <=> 3-Methyl-cis,cis-hexadienedioate (R05299, EC 1.13.11.1). Catalysed by catechol 1,2-dioxygenase: catA.
- Toluate => cis-1,2-Dihydroxy-4-methylcyclohexa-3,5-diene-1-carboxylate. Toluate + Oxygen + NADPH + H+ <=> cis-1,2-Dihydroxy-4-methylcyclohexa-3,5-diene-1-carboxylate + NADP+ (R05291, EC 1.14.12.-). Catalysed by benzoate/toluate 1,2-dioxygenase subunit alpha: benA; benzoate/toluate 1,2-dioxygenase subunit beta: benB; benzoate/toluate 1,2-dioxygenase reductase component: benC.
- 3,4-Dihydroxybenzoate => 3-Carboxy-cis,cis-muconate. 3,4-Dihydroxybenzoate + Oxygen <=> 3-Carboxy-cis,cis-muconate (R01631, EC 1.13.11.3). Catalysed by protocatechuate 3,4-dioxygenase, alpha subunit: pcaG (QWW98_01015), pcaG (QWW98_14715); protocatechuate 3,4-dioxygenase, beta subunit: pcaH (QWW98_01020), pcaH (QWW98_14710).
- 2-Carboxy-2,5-dihydro-5-oxofuran-2-acetate => 2-Oxo-2,3-dihydrofuran-5-acetate. 2-Carboxy-2,5-dihydro-5-oxofuran-2-acetate <=> 2-Oxo-2,3-dihydrofuran-5-acetate + CO2 (R03470, EC 4.1.1.44). Catalysed by 3-oxoadipate enol-lactonase / 4-carboxymuconolactone decarboxylase: pcaD.
- Benzoate => (1R,6S)-1,6-Dihydroxycyclohexa-2,4-diene-1-carboxylate. Benzoate + NADPH + H+ + Oxygen <=> (1R,6S)-1,6-Dihydroxycyclohexa-2,4-diene-1-carboxylate + NADP+ (R05622, EC 1.14.12.10). Catalysed by benzoate/toluate 1,2-dioxygenase subunit alpha: benA; benzoate/toluate 1,2-dioxygenase subunit beta: benB; benzoate/toluate 1,2-dioxygenase reductase component: benC.
- Phenylpropanoate => cis-3-(Carboxy-ethyl)-3,5-cyclo-hexadiene-1,2-diol. Phenylpropanoate + Oxygen + NADH + H+ <=> cis-3-(Carboxy-ethyl)-3,5-cyclo-hexadiene-1,2-diol + NAD+ (R06782, EC 1.14.12.19). Catalysed by 3-phenylpropionate/trans-cinnamate dioxygenase ferredoxin component: QWW98_19535.
- 1-Hydroxymethylnaphthalene => 1-Naphthaldehyde. 1-Hydroxymethylnaphthalene + NAD+ <=> 1-Naphthaldehyde + NADH + H+ (R06917, EC 1.1.1.1). Catalysed by acetaldehyde dehydrogenase / alcohol dehydrogenase: adhE.
- (2-Naphthyl)methanol => 2-Naphthaldehyde. (2-Naphthyl)methanol + NAD+ <=> 2-Naphthaldehyde + NADH + H+ (R06927, EC 1.1.1.1). Catalysed by acetaldehyde dehydrogenase / alcohol dehydrogenase: adhE.
- 2-Fluorobenzoate => 6-Fluorocyclohexadiene-cis,cis-1,2-diol-1-carboxylate. 2-Fluorobenzoate + NADH + H+ + Oxygen <=> 6-Fluorocyclohexadiene-cis,cis-1,2-diol-1-carboxylate + NAD+ (R08101, EC 1.14.12.10). Catalysed by benzoate/toluate 1,2-dioxygenase subunit alpha: benA; benzoate/toluate 1,2-dioxygenase subunit beta: benB; benzoate/toluate 1,2-dioxygenase reductase component: benC.
- 3-Fluorobenzoate => 5-Fluorocyclohexadiene-cis,cis-1,2-diol-1-carboxylate. 3-Fluorobenzoate + NADH + H+ + Oxygen <=> 5-Fluorocyclohexadiene-cis,cis-1,2-diol-1-carboxylate + NAD+ (R08109, EC 1.14.12.10). Catalysed by benzoate/toluate 1,2-dioxygenase subunit alpha: benA; benzoate/toluate 1,2-dioxygenase subunit beta: benB; benzoate/toluate 1,2-dioxygenase reductase component: benC.
- 4-Fluorobenzoate => 4-Fluorocyclohexadiene-cis,cis-1,2-diol-1-carboxylate. 4-Fluorobenzoate + NADH + H+ + Oxygen <=> 4-Fluorocyclohexadiene-cis,cis-1,2-diol-1-carboxylate + NAD+ (R08110, EC 1.14.12.10). Catalysed by benzoate/toluate 1,2-dioxygenase subunit alpha: benA; benzoate/toluate 1,2-dioxygenase subunit beta: benB; benzoate/toluate 1,2-dioxygenase reductase component: benC.

## Modules complete in this genome
- Benzoate degradation, benzoate => catechol / methylbenzoate => methylcatechol (M00551)
